One subsystem of 1234 (emmaatlls/git_repository_emma), a genome-scale metabolic model of an organism or community that the file does not name: 7 reactions and 9 genes.
The model file names no subsystems; reactions are grouped by the subsystem or pathway that their identifiers have in BiGG, VMH, KEGG or MetaCyc, so a group may be only a fragment of its pathway.

1. Isocitrate lyase, EC 4.1.3.1
   Isocitrate → Glyoxylate + Succinate  (cytosol)
   Genes: ECPGAH_01028
   Rhea 13245, 13246; KEGG R00479; MetaNetX MNXR100789

2. Malate synthase, EC 2.3.3.9
   Acetyl-CoA + Glyoxylate + H2O → CoA + H+ + L-Malate  (cytosol)
   Genes: ECPGAH_01720 or ECPGAH_05903
   Rhea 18181, 18182; KEGG R00472; MetaNetX MNXR101347

3. Malic enzyme (NAD), EC 1.1.1.38, 1.1.1.39
   L-Malate + NAD+ → CO2 + NADH + Pyruvate  (cytosol)
   Genes: ECPGAH_04098
   Rhea 12653, 12654; KEGG R00214; MetaNetX MNXR101446

4. Malic enzyme (NADP), EC 1.1.1.40
   L-Malate + NADP+ → CO2 + NADPH + Pyruvate  (cytosol)
   Genes: ECPGAH_01233 or ECPGAH_04098
   Rhea 18253, 18254; KEGG R00216; MetaNetX MNXR101443

5. Inorganic diphosphatase, EC 3.6.1.1
   H2O + Diphosphate → H+ + 2 Phosphate  (cytosol)
   Genes: ECPGAH_00950 or ECPGAH_02108 or ECPGAH_04307
   Rhea 24576, 24577; KEGG R00004; MetaNetX MNXR100808

6. Inorganic triphosphatase, EC 3.6.1.25
   H2O + Inorganic triphosphate → H+ + Phosphate + Diphosphate  (cytosol)
   Genes: ECPGAH_00950 or ECPGAH_04307
   Rhea 14157, 14158; KEGG R00138; MetaNetX MNXR103069

7. Phosphoenolpyruvate carboxykinase, EC 4.1.1.49
   ATP + Oxaloacetate → ADP + CO2 + Phosphoenolpyruvate  (cytosol)
   Genes: ECPGAH_01737
   Rhea 18617, 18618; KEGG R00341; MetaNetX MNXR103099

Genes: ECPGAH_01028, ECPGAH_01720, ECPGAH_05903, ECPGAH_04098, ECPGAH_01233, ECPGAH_00950, ECPGAH_02108, ECPGAH_04307, ECPGAH_01737

Subsystem: Anaplerotic Reactions